# Glycerophospholipid metabolism - Citrobacter sp. TBCP-5362
KEGG pathway ciq00564
Organism: Citrobacter sp. TBCP-5362 (Prokaryotes > Bacteria > Enterobacteria > Citrobacter)
Projected from a reference pathway through KEGG orthologs, so not all of it need apply to this organism.
Only part of this genome's gene assignments is listed here.
Class: Metabolism > Lipid metabolism

[Phosphatidylethanolamine (PE) biosynthesis, PA => PS => PE (module M00093, complete in this genome)]
1. Phosphatidate => CDP-diacylglycerol. CTP + Phosphatidate <=> Diphosphate + CDP-diacylglycerol (R01799, EC 2.7.7.41). Catalysed by phosphatidate cytidylyltransferase: cdsA (FD428_17385).
2. CDP-diacylglycerol => Phosphatidylserine. CDP-diacylglycerol + L-Serine <=> CMP + Phosphatidylserine (R01800, EC 2.7.8.8). Catalysed by CDP-diacylglycerol---serine O-phosphatidyltransferase: pssA (FD428_05635).
3. Phosphatidylserine => Phosphatidylethanolamine. Phosphatidylserine <=> Phosphatidylethanolamine + CO2 (R02055, EC 4.1.1.65). Catalysed by phosphatidylserine decarboxylase: psd (FD428_19270).

[Further reactions]
Phosphatidylcholine => 1-Acyl-sn-glycero-3-phosphocholine. Phosphatidylcholine + H2O <=> 1-Acyl-sn-glycero-3-phosphocholine + Fatty acid (R01315, EC 3.1.1.4). Catalysed by phospholipase A1/A2: pldA (FD428_21190).
Phosphatidylcholine => 2-Acyl-sn-glycero-3-phosphocholine. Phosphatidylcholine + H2O <=> 2-Acyl-sn-glycero-3-phosphocholine + Fatty acid (R01316, EC 3.1.1.32). Catalysed by phospholipase A1/A2: pldA.
sn-Glycero-3-phosphocholine => sn-Glycerol 3-phosphate + Choline. sn-Glycero-3-phosphocholine + H2O <=> Choline + sn-Glycerol 3-phosphate (R01030, EC 3.1.4.46). Catalysed by glycerophosphoryl diester phosphodiesterase: ugpQ (FD428_01380), glpQ (FD428_07190).
sn-Glycerol 3-phosphate <=> Glycerone phosphate. sn-Glycerol 3-phosphate + NAD+ <=> Glycerone phosphate + NADH + H+ (R00842, EC 1.1.1.94). Catalysed by glycerol-3-phosphate dehydrogenase (NAD(P)+): gpsA (FD428_00565).
sn-Glycerol 3-phosphate <=> Glycerone phosphate. sn-Glycerol 3-phosphate + NADP+ <=> Glycerone phosphate + NADPH + H+ (R00844, EC 1.1.1.94). Catalysed by glycerol-3-phosphate dehydrogenase (NAD(P)+): gpsA.
sn-Glycerol 3-phosphate <=> Glycerone phosphate. sn-Glycerol 3-phosphate + FAD <=> Glycerone phosphate + FADH2 (R00848, EC 1.1.5.3). Catalysed by glycerol-3-phosphate dehydrogenase subunit B: glpB (FD428_07175).
sn-Glycerol 3-phosphate => 1-Acyl-sn-glycerol 3-phosphate. sn-Glycerol 3-phosphate + Acyl-CoA <=> 1-Acyl-sn-glycerol 3-phosphate + CoA (R00851, EC 2.3.1.15). Catalysed by glycerol-3-phosphate O-acyltransferase: plsB (FD428_20085).
sn-Glycerol 3-phosphate => 1-Acyl-sn-glycerol 3-phosphate. Acyl phosphate + sn-Glycerol 3-phosphate <=> 1-Acyl-sn-glycerol 3-phosphate + Orthophosphate (R12241, EC 2.3.1.275). Catalysed by acyl phosphate:glycerol-3-phosphate acyltransferase: plsY (FD428_03210).
Phosphatidylserine => 2-Acyl-sn-glycero-3-phosphoserine. Phosphatidylserine + H2O <=> 2-Acyl-sn-glycero-3-phosphoserine + Fatty acid (R04034, EC 3.1.1.32). Catalysed by phospholipase A1/A2: pldA.
Ethanolamine <=> Acetaldehyde. Ethanolamine <=> Acetaldehyde + Ammonia (R00749, EC 4.3.1.7). Catalysed by ethanolamine utilization protein EutA: eutA (FD428_06295).
Phosphatidylethanolamine => 1-Acyl-sn-glycero-3-phosphoethanolamine. Phosphatidylethanolamine + H2O <=> 1-Acyl-sn-glycero-3-phosphoethanolamine + Fatty acid (R02053, EC 3.1.1.4). Catalysed by phospholipase A1/A2: pldA.
sn-Glycero-3-phosphoethanolamine => Ethanolamine + sn-Glycerol 3-phosphate. sn-Glycero-3-phosphoethanolamine + H2O <=> Ethanolamine + sn-Glycerol 3-phosphate (R01470, EC 3.1.4.46). Catalysed by glycerophosphoryl diester phosphodiesterase: ugpQ, glpQ.
Phosphatidylethanolamine => 2-Acyl-sn-glycero-3-phosphoethanolamine. Phosphatidylethanolamine + H2O <=> 2-Acyl-sn-glycero-3-phosphoethanolamine + Fatty acid (R02054, EC 3.1.1.32). Catalysed by phospholipase A1/A2: pldA.
CDP-diacylglycerol => Phosphatidate. CDP-diacylglycerol + H2O <=> CMP + Phosphatidate (R01797, EC 3.6.1.26). Catalysed by CDP-diacylglycerol pyrophosphatase: FD428_20695.
CDP-diacylglycerol => Phosphatidylglycerophosphate. CDP-diacylglycerol + sn-Glycerol 3-phosphate <=> CMP + Phosphatidylglycerophosphate (R01801, EC 2.7.8.5). Catalysed by CDP-diacylglycerol---glycerol-3-phosphate 3-phosphatidyltransferase: pgsA (FD428_08925).
Phosphatidylglycerophosphate => Phosphatidylglycerol. Phosphatidylglycerophosphate + H2O <=> Phosphatidylglycerol + Orthophosphate (R02029, EC 3.1.3.27). Catalysed by phosphatidylglycerophosphatase A: pgpA (FD428_16210); phosphatidylglycerophosphatase B: pgpB (FD428_10395); phosphatidylglycerophosphatase C: yfhb (FD428_05760).
Phosphatidylglycerol => Cardiolipin. 2 Phosphatidylglycerol <=> Cardiolipin + Glycerol (R07390, EC 2.7.8.-). Catalysed by cardiolipin synthase A/B: cls (FD428_10255), clsB (FD428_14400).

[Modules complete in this genome]
Phosphatidylethanolamine (PE) biosynthesis, PA => PS => PE (M00093)
